Propanoate metabolism - Chlamydia trachomatis RC-J/953
KEGG pathway cthj00640
Organism: Chlamydia trachomatis RC-J/953 (Prokaryotes > Bacteria > Chlamydiota > Chlamydia)
Genes are placed on KEGG's reference pathway by orthology. The organism may not use every step.
Class: Metabolism > Carbohydrate metabolism

## Reactions
- Thiamin diphosphate + 2-Oxobutanoate => 2-(alpha-Hydroxypropyl)thiamine diphosphate. 2-Oxobutanoate + Thiamin diphosphate <=> 2-(alpha-Hydroxypropyl)thiamine diphosphate + CO2 (R10996, EC 1.2.4.4). Catalysed by 2-oxoisovalerate dehydrogenase E1 component: CTRC953_01755.
- 2-(alpha-Hydroxypropyl)thiamine diphosphate + Enzyme N6-(lipoyl)lysine <=> Enzyme N6-(S-propyldihydrolipoyl)lysine + Thiamin diphosphate (R10997, EC 1.2.4.4). Catalysed by 2-oxoisovalerate dehydrogenase E1 component: CTRC953_01755.
- Enzyme N6-(dihydrolipoyl)lysine => Enzyme N6-(lipoyl)lysine. Enzyme N6-(dihydrolipoyl)lysine + NAD+ <=> Enzyme N6-(lipoyl)lysine + NADH + H+ (R07618, EC 1.8.1.4). Catalysed by dihydrolipoyl dehydrogenase: CTRC953_02930.
- Acetyl-CoA => Malonyl-CoA. ATP + Acetyl-CoA + HCO3- <=> ADP + Orthophosphate + Malonyl-CoA (R00742, EC 6.4.1.2). Catalysed by acetyl-CoA carboxylase, biotin carboxylase subunit: CTRC953_00645; acetyl-CoA carboxylase carboxyl transferase subunit alpha: CTRC953_01360; acetyl-CoA carboxylase carboxyl transferase subunit beta: CTRC953_01505; acetyl-CoA carboxylase biotin carboxyl carrier protein: CTRC953_00640.
- Succinate <=> Succinyl-CoA. ATP + Succinate + CoA <=> ADP + Orthophosphate + Succinyl-CoA (R00405, EC 6.2.1.5). Catalysed by succinyl-CoA synthetase alpha subunit: CTRC953_04365; succinyl-CoA synthetase beta subunit: sucC (CTRC953_04360).
